One subsystem of Path2Models BMID000000141935, a genome-scale metabolic model of Flavobacteriaceae bacterium (strain 3519-10): 22 reactions and 24 genes.
The model assigns no subsystems; reactions are grouped by the KEGG pathway of their KEGG reaction, so a group may be only a fragment of its pathway. Arrows are two-way because the pipeline did not curate directions.

1. protoheme ferro-lyase (protoporphyrin-forming), EC 4.99.1.1
   2 H(+) + heme b <-> Fe(2+) + Protoporphyrin  (intracellular)
   Genes: FIC_00299 or MetaCyc_GHFZ_299_MONOMER

2. Fe(II):oxygen oxidoreductase, EC 1.16.3.1
   4 H(+) + 4 Fe(2+) + dioxygen <-> 4 Fe(3+) + 2 H2O  (intracellular)
   Genes: FIC_00402 or MetaCyc_GHFZ_2032_MONOMER

3. Magnesium-protoporphyrin IX chelatase, EC 6.6.1.1
   H2O + ATP + Mg(2+) + Protoporphyrin <-> 3 H(+) + ADP + phosphate + Mg-protoporphyrin  (intracellular)
   Genes: FIC_01721 or MetaCyc_GHFZ_29_MONOMER

4. S-adenosyl-L-methionine:magnesium-protoporphyrin-IX O-methyltransferase, EC 2.1.1.11
   S-adenosyl-L-homocysteine + magnesium-protoporphyrin IX 13-monomethyl ester <-> S-adenosyl-L-methionine + Mg-protoporphyrin  (intracellular)

5. coproporphyrinogen-III:S-adenosyl-L-methionine oxidoreductase(decarboxylating), EC 1.3.99.22
   2 CO(2) + 2 5'-deoxyadenosine + protoporphyrinogen(2-) + 2 L-methionine zwitterion <-> 2 S-adenosyl-L-methionine + coproporphyrinogen III(4-)  (intracellular)
   Genes: FIC_00314 or FIC_00642 or MetaCyc_GHFZ_642_MONOMER

6. Uroporphyrinogen-III carboxy-lyase, EC 4.1.1.37
   4 H(+) + uroporphyrinogen III(8-) <-> 4 CO(2) + coproporphyrinogen III(4-)  (intracellular)
   Genes: FIC_00014 or MetaCyc_GHFZ_14_MONOMER

7. Uroporphyrinogen I carboxy-lyase, EC 4.1.1.37
   4 H(+) + uroporphyrinogen I <-> 4 CO(2) + coproporphyrinogen I  (intracellular)
   Genes: FIC_00014 or MetaCyc_GHFZ_14_MONOMER

8. Coproporphyrinogen:oxygen oxidoreductase(decarboxylating), EC 1.3.3.3
   2 H(+) + dioxygen + coproporphyrinogen III(4-) <-> 2 CO(2) + 2 H2O + protoporphyrinogen(2-)  (intracellular)
   Genes: FIC_00314 or FIC_00642

9. protoporphyrinogen-IX:oxygen oxidoreductase, EC 1.3.3.4
   3 hydrogen peroxide + Protoporphyrin <-> protoporphyrinogen(2-) + 3 dioxygen  (intracellular)
   Genes: MetaCyc_GHFZ_834_MONOMER

10. magnesium-protoporphyrin-IX 13-monomethyl ester,NADPH:oxygen oxidoreductase (hydroxylating), EC 1.14.13.81
   H2O + NADP(+) + 131-hydroxy-magnesium-protoporphyrin IX 13-monomethyl ester <-> H(+) + dioxygen + NADPH + magnesium-protoporphyrin IX 13-monomethyl ester  (intracellular)

11. magnesium-protoporphyrin-IX 13-monomethyl ester,NADPH:oxygen oxidoreductase (hydroxylating), EC 1.14.13.81
   2 H2O + NADP(+) + 131-oxo-magnesium-protoporphyrin IX 13-monomethyl ester <-> H(+) + dioxygen + NADPH + 131-hydroxy-magnesium-protoporphyrin IX 13-monomethyl ester  (intracellular)

12. magnesium-protoporphyrin-IX 13-monomethyl ester,NADPH:oxygen oxidoreductase (hydroxylating), EC 1.14.13.81
   2 H2O + NADP(+) + divinyl protochlorophyllide a <-> H(+) + dioxygen + NADPH + 131-oxo-magnesium-protoporphyrin IX 13-monomethyl ester  (intracellular)

13. Hydroxymethylbilane hydro-lyase(cyclizing), EC 4.2.1.75
   H2O + uroporphyrinogen III(8-) <-> preuroporphyrinogen(8-)  (intracellular)
   Genes: FIC_00013 or FIC_02425

14. porphobilinogen:(4-[2-carboxyethyl]-3-[carboxymethyl]pyrrol-2-yl)methyltransferase (hydrolysing), EC 2.5.1.61, 4.2.1.24, 4.3.1.8
   H2O + 4 porphobilinogen(1-) <-> 4 NH4(+) + preuroporphyrinogen(8-)  (intracellular)
   Genes: FIC_00012

15. 5-aminolevulinate hydro-lyase (adding 5-aminolevulinate and cyclizing; porphobilinogen-forming), EC 4.2.1.24
   H(+) + 2 H2O + porphobilinogen(1-) <-> 2 5-aminolevulinate  (intracellular)
   Genes: FIC_01844 or MetaCyc_GHFZ_1844_MONOMER

16. (S)-4-Amino-5-oxopentanoate 4,5-aminomutase, EC 5.4.3.8
   5-aminolevulinate <-> (S)-4-amino-5-oxopentanoic acid zwitterion  (intracellular)
   Genes: FIC_02083 or MetaCyc_GHFZ_2083_MONOMER

17. L-glutamate-semialdehyde: NADP+ oxidoreductase(L-glutamyl-tRNA(Glu)-forming), EC 1.2.1.70
   H(+) + NADPH + L-glutamyl-tRNA(Glu) <-> (S)-4-amino-5-oxopentanoic acid zwitterion + NADP(+) + tRNA(Glu)  (intracellular)
   Genes: FIC_00011 or MetaCyc_GHFZ_11_MONOMER

18. Chlorophyllide-a:NADP+ 7,8-oxidoreductase, EC 1.3.1.33
   H(+) + NADPH + monovinyl protochlorophyllide a <-> NADP(+) + chlorophyllide a  (intracellular)

19. chlorophyllide-a:NADP+ oxidoreductase, EC 1.3.1.33, 1.3.1.75
   H(+) + NADPH + divinyl protochlorophyllide a <-> NADP(+) + monovinyl protochlorophyllide a  (intracellular)

20. L-glutamate:tRNA(Glu) ligase (AMP-forming), EC 6.1.1.17, 6.1.1.24
   ATP + L-glutamate + tRNA(Glu) <-> diphosphate(3-) + AMP + L-glutamyl-tRNA(Glu)  (intracellular)
   Genes: FIC_02145 or MetaCyc_GHFZ_2145_MONOMER

21. ATP:cob(I)alamin Co-beta-adenosyltransferase, EC 2.5.1.17
   H(+) + ATP + cob(I)alamin <-> triphosphate(4-) + adenosylcobalamin  (intracellular)
   Genes: MetaCyc_GHFZ_2267_MONOMER

22. ATP:cobinamide Cobeta-adenosyltransferase, EC 2.5.1.17
   H(+) + cob(I)inamide + ATP <-> triphosphate(4-) + adenosylcobinamide  (intracellular)
   Genes: MetaCyc_GHFZ_2267_MONOMER

Subsystem: Porphyrin and chlorophyll metabolism